One subsystem of Path2Models BMID000000141192, a genome-scale metabolic model of Lactobacillus casei (strain Zhang): 12 reactions and 14 genes.
The model assigns no subsystems; reactions are grouped by the KEGG pathway of their KEGG reaction, so a group may be only a fragment of its pathway. Arrows are two-way because the pipeline did not curate directions.

reaction | equation | compartment | EC | gene rule | PMID
Acetyl-CoA:acetyl-CoA C-acetyltransferase | CoA + acetoacetyl-CoA(4-) <-> 2 acetyl-CoA(4-) | intracellular | 2.3.1.16, 2.3.1.9 | LCAZH_1778 | -
3-Oxopropanoate:NAD+ oxidoreductase (decarboxylating, CoA-acetylating) | CoA + 3-oxopropanoate + NAD(+) <-> NADH(2-) + CO(2) + acetyl-CoA(4-) | intracellular | 1.2.1.-, 1.2.1.18, 1.2.1.27 | LCAZH_0252 | -
3-Oxopropanoate:NADP+ oxidoreductase (decarboxylating, CoA-acetylating) | CO(2) + acetyl-CoA(4-) + NADPH <-> CoA + 3-oxopropanoate + NADP(+) | intracellular | 1.2.1.-, 1.2.1.18 | LCAZH_0252 | -
3-oxopropanoate:NADP+ oxidoreductase (CoA-malonylating) | H(+) + malonyl-CoA(5-) + NADPH <-> CoA + 3-oxopropanoate + NADP(+) | intracellular | 1.2.1.-, 1.2.1.18, 1.2.1.75 | LCAZH_0252 | -
Acetyl-CoA:carbon-dioxide ligase (ADP-forming) | H(+) + malonyl-CoA(5-) + ADP + phosphate <-> acetyl-CoA(4-) + ATP + bicarbonate | intracellular | 6.4.1.2 | LCAZH_2068 or LCAZH_2069 or LCAZH_2070 or LCAZH_2072 | -
Acetoacetate carboxy-lyase (acetone-forming) | H(+) + acetoacetate <-> CO(2) + acetone | intracellular | 4.1.1.4 | LCAZH_0655 | -
(S)-Methylmalonate semialdehyde:NAD+ oxidoreductase (CoA-propanoylating) | CoA + NAD(+) + (S)-methylmalonate semialdehyde <-> NADH(2-) + CO(2) + propionyl-CoA(4-) | intracellular | 1.2.1.27 | LCAZH_0252 | -
3-Oxopropanoate:NAD+ oxidoreductase (decarboxylating, CoA-acetylating) | H(+) + NADH(2-) + (R)-methylmalonyl-CoA(5-) <-> CoA + NAD(+) + (S)-methylmalonate semialdehyde | intracellular | 1.2.1.18 | LCAZH_0252 | -
2-Hydroxybutyrate:NAD+ oxidoreductase | H(+) + NADH(2-) + 2-oxobutanoate <-> 2-hydroxybutyrate + NAD(+) | intracellular | 1.1.1.27 | LCAZH_0554 or LCAZH_2512 or LCAZH_2572 | -
propanoyl-CoA:phosphate propanoyltransferase | CoA + propanoyl phosphate <-> propionyl-CoA(4-) + phosphate | intracellular | 2.3.1.8, 2.3.1.n10 | LCAZH_0944 | -
propanoyl-CoA:formate C-propanoyltransferase | formate + propionyl-CoA(4-) <-> CoA + 2-oxobutanoate | intracellular | 2.3.1.54 | LCAZH_1396 | -
ATP:propanoate phosphotransferase | ATP + propionate <-> propanoyl phosphate + ADP | intracellular | 2.7.2.1, 2.7.2.15 | LCAZH_0188 or LCAZH_2132 | -

Genes: LCAZH_1778, LCAZH_0655, LCAZH_0252, LCAZH_2068, LCAZH_2069, LCAZH_2070, LCAZH_2072, LCAZH_0944, LCAZH_1396, LCAZH_0188, LCAZH_2132, LCAZH_0554, LCAZH_2512, LCAZH_2572

Subsystem: Propanoate metabolism